# Biosynthesis of amino acids - Anaerotignum sp. MB30-C6
KEGG pathway anv01230
Organism: Anaerotignum sp. MB30-C6 (Prokaryotes > Bacteria > Clostridia > Anaerotignum)
The steps and any description are KEGG's general ones. This genome's genes are matched to them by orthology.
Class: Pathway map

This map presents a modular architecture of the biosynthesis pathways of twenty amino acids, which may be viewed as consisting of the core part and its extensions. The core part is the KEGG module for conversion of three-carbon compounds from glyceraldehyde-3P to pyruvate, together with the pathways around serine and glycine. This KEGG module is the most conserved one in the KEGG MODULE database and is found in almost all the completely sequenced genomes. The extensions are the pathways containing the reaction modules RM001, RM033, RM032, and RM002 for biosynthesis of branched-chain amino acids (left) and basic amino acids (bottom), and the pathways for biosynthesis of histidine and aromatic amino acids (top right). It is interesting to note that the so-called essential amino acids that cannot be synthesized in human and other organisms generally appear in these extensions. Furthermore, the bottom extension of basic amino acids appears to be most divergent containing multiple pathways for lysine biosynthesis and multiple gene sets for arginine biosynthesis.

Histidine biosynthesis, PRPP => histidine (module M00026, complete in this genome):
1. 5-Phospho-alpha-D-ribose 1-diphosphate => 1-(5-Phospho-D-ribosyl)-ATP. 1-(5-Phospho-D-ribosyl)-ATP + Diphosphate <=> ATP + 5-Phospho-alpha-D-ribose 1-diphosphate (R01071, EC 2.4.2.17). Catalysed by ATP phosphoribosyltransferase: hisG (RBQ60_03855); ATP phosphoribosyltransferase regulatory subunit: RBQ60_03850.
2. 1-(5-Phospho-D-ribosyl)-ATP => Phosphoribosyl-AMP. 1-(5-Phospho-D-ribosyl)-ATP + H2O <=> Phosphoribosyl-AMP + Diphosphate (R04035, EC 3.6.1.31). Catalysed by phosphoribosyl-AMP cyclohydrolase / phosphoribosyl-ATP pyrophosphohydrolase: hisIE (RBQ60_03890).
3. Phosphoribosyl-AMP => 5-(5-Phospho-D-ribosylaminoformimino)-1-(5-phosphoribosyl)-imidazole-4-carboxamide. Phosphoribosyl-AMP + H2O <=> 5-(5-Phospho-D-ribosylaminoformimino)-1-(5-phosphoribosyl)-imidazole-4-carboxamide (R04037, EC 3.5.4.19). Catalysed by phosphoribosyl-AMP cyclohydrolase / phosphoribosyl-ATP pyrophosphohydrolase: hisIE.
4. 5-(5-Phospho-D-ribosylaminoformimino)-1-(5-phosphoribosyl)-imidazole-4-carboxamide <=> N-(5'-Phospho-D-1'-ribulosylformimino)-5-amino-1-(5''-phospho-D-ribosyl)-4-imidazolecarboxamide (R04640, EC 5.3.1.16). Catalysed by phosphoribosylformimino-5-aminoimidazole carboxamide ribotide isomerase: hisA (RBQ60_03880).
5. N-(5'-Phospho-D-1'-ribulosylformimino)-5-amino-1-(5''-phospho-D-ribosyl)-4-imidazolecarboxamide => D-erythro-1-(Imidazol-4-yl)glycerol 3-phosphate. N-(5'-Phospho-D-1'-ribulosylformimino)-5-amino-1-(5''-phospho-D-ribosyl)-4-imidazolecarboxamide + L-Glutamine <=> D-erythro-1-(Imidazol-4-yl)glycerol 3-phosphate + 1-(5'-Phosphoribosyl)-5-amino-4-imidazolecarboxamide + L-Glutamate (R04558, EC 4.3.2.10). Catalysed by imidazole glycerol-phosphate synthase subunit HisF: hisF (RBQ60_03885); imidazole glycerol-phosphate synthase subunit HisH: hisH (RBQ60_03875).
6. D-erythro-1-(Imidazol-4-yl)glycerol 3-phosphate => 3-(Imidazol-4-yl)-2-oxopropyl phosphate. D-erythro-1-(Imidazol-4-yl)glycerol 3-phosphate <=> 3-(Imidazol-4-yl)-2-oxopropyl phosphate + H2O (R03457, EC 4.2.1.19). Catalysed by imidazoleglycerol-phosphate dehydratase: hisB (RBQ60_03870).
7. 3-(Imidazol-4-yl)-2-oxopropyl phosphate => L-Histidinol phosphate. L-Histidinol phosphate + 2-Oxoglutarate <=> 3-(Imidazol-4-yl)-2-oxopropyl phosphate + L-Glutamate (R03243, EC 2.6.1.9). Catalysed by histidinol-phosphate aminotransferase: hisC (RBQ60_03865).
8. L-Histidinol phosphate => L-Histidinol. L-Histidinol phosphate + H2O <=> L-Histidinol + Orthophosphate (R03013, EC 3.1.3.15). Catalysed by histidinol-phosphatase (PHP family): RBQ60_03895.
9. L-Histidinol => L-Histidinal. L-Histidinol + NAD+ <=> L-Histidinal + NADH + H+ (R03012, EC 1.1.1.23). Catalysed by histidinol dehydrogenase: hisD (RBQ60_03860).
10. L-Histidinal => L-Histidine. L-Histidinal + H2O + NAD+ <=> L-Histidine + NADH + H+ (R01163, EC 1.1.1.23). Catalysed by histidinol dehydrogenase: hisD.

Glycolysis, core module involving three-carbon compounds (module M00002, complete in this genome):
1. Glycerone phosphate <=> D-Glyceraldehyde 3-phosphate. D-Glyceraldehyde 3-phosphate <=> Glycerone phosphate (R01015, EC 5.3.1.1). Catalysed by triosephosphate isomerase (TIM): tpiA (RBQ60_02930).
2. D-Glyceraldehyde 3-phosphate <=> 3-Phospho-D-glyceroyl phosphate. D-Glyceraldehyde 3-phosphate + Orthophosphate + NAD+ <=> 3-Phospho-D-glyceroyl phosphate + NADH + H+ (R01061, EC 1.2.1.12). Catalysed by glyceraldehyde 3-phosphate dehydrogenase (phosphorylating): gap (RBQ60_06155), gap (RBQ60_06160).
3. 3-Phospho-D-glyceroyl phosphate <=> 3-Phospho-D-glycerate. ATP + 3-Phospho-D-glycerate <=> ADP + 3-Phospho-D-glyceroyl phosphate (R01512, EC 2.7.2.3). Catalysed by phosphoglycerate kinase: RBQ60_02920.
4. 3-Phospho-D-glycerate <=> 2-Phospho-D-glycerate. 2-Phospho-D-glycerate <=> 3-Phospho-D-glycerate (R01518, EC 5.4.2.12). Catalysed by 2,3-bisphosphoglycerate-independent phosphoglycerate mutase: gpmI (RBQ60_02935).
5. 2-Phospho-D-glycerate <=> Phosphoenolpyruvate. 2-Phospho-D-glycerate <=> Phosphoenolpyruvate + H2O (R00658, EC 4.2.1.11). Catalysed by enolase 1/2/3: eno (RBQ60_02940).
6. Phosphoenolpyruvate => Pyruvate. ATP + Pyruvate <=> ADP + Phosphoenolpyruvate (R00200, EC 2.7.1.40). Catalysed by pyruvate kinase: pyk (RBQ60_11975).

Threonine biosynthesis, aspartate => homoserine => threonine (module M00018, complete in this genome):
1. L-Aspartate => 4-Phospho-L-aspartate. ATP + L-Aspartate <=> ADP + 4-Phospho-L-aspartate (R00480, EC 2.7.2.4). Catalysed by aspartate kinase: RBQ60_02175, RBQ60_10140.
2. 4-Phospho-L-aspartate => L-Aspartate 4-semialdehyde. L-Aspartate 4-semialdehyde + Orthophosphate + NADP+ <=> 4-Phospho-L-aspartate + NADPH + H+ (R02291, EC 1.2.1.11). Catalysed by aspartate-semialdehyde dehydrogenase: RBQ60_10770.
3. L-Aspartate 4-semialdehyde => L-Homoserine. L-Homoserine + NAD+ <=> L-Aspartate 4-semialdehyde + NADH + H+ (R01773, EC 1.1.1.3). Catalysed by homoserine dehydrogenase: RBQ60_05145. Alternatively: L-Homoserine + NADP+ <=> L-Aspartate 4-semialdehyde + NADPH + H+ (R01775, EC 1.1.1.3). Catalysed by homoserine dehydrogenase: RBQ60_05145.
4. L-Homoserine => O-Phospho-L-homoserine. ATP + L-Homoserine <=> ADP + O-Phospho-L-homoserine (R01771, EC 2.7.1.39). Catalysed by homoserine kinase: thrB (RBQ60_02170).
5. O-Phospho-L-homoserine => L-Threonine. O-Phospho-L-homoserine + H2O <=> L-Threonine + Orthophosphate (R01466, EC 4.2.3.1). Catalysed by threonine synthase: thrC (RBQ60_12460).

Ornithine biosynthesis, glutamate => ornithine (module M00028, complete in this genome):
1. L-Glutamate => N-Acetyl-L-glutamate. Acetyl-CoA + L-Glutamate <=> CoA + N-Acetyl-L-glutamate (R00259, EC 2.3.1.1). Catalysed by glutamate N-acetyltransferase / amino-acid N-acetyltransferase: argJ (RBQ60_00205).
2. N-Acetyl-L-glutamate => N-Acetyl-L-glutamate 5-phosphate. ATP + N-Acetyl-L-glutamate <=> ADP + N-Acetyl-L-glutamate 5-phosphate (R02649, EC 2.7.2.8). Catalysed by acetylglutamate kinase: argB (RBQ60_00200).
3. N-Acetyl-L-glutamate 5-phosphate => N-Acetyl-L-glutamate 5-semialdehyde. N-Acetyl-L-glutamate 5-semialdehyde + Orthophosphate + NADP+ <=> N-Acetyl-L-glutamate 5-phosphate + NADPH + H+ (R03443, EC 1.2.1.38). Catalysed by N-acetyl-gamma-glutamyl-phosphate reductase: argC (RBQ60_00210).
4. N-Acetyl-L-glutamate 5-semialdehyde => N-Acetylornithine. N-Acetylornithine + 2-Oxoglutarate <=> N-Acetyl-L-glutamate 5-semialdehyde + L-Glutamate (R02283, EC 2.6.1.11). Catalysed by acetylornithine/N-succinyldiaminopimelate aminotransferase: RBQ60_00195.
5. N-Acetylornithine => L-Ornithine. N-Acetylornithine + L-Glutamate <=> L-Ornithine + N-Acetyl-L-glutamate (R02282, EC 2.3.1.35). Catalysed by glutamate N-acetyltransferase / amino-acid N-acetyltransferase: argJ.

Pentose phosphate pathway, non-oxidative phase, fructose-6P => ribose-5P (module M00007, complete in this genome):
1. D-Fructose 6-phosphate + D-Glyceraldehyde 3-phosphate <=> D-Erythrose 4-phosphate + D-Xylulose 5-phosphate (R01067, EC 2.2.1.1). Catalysed by transketolase: tkt (RBQ60_12450).
2. D-Erythrose 4-phosphate + D-Fructose 6-phosphate <=> Sedoheptulose 7-phosphate + D-Glyceraldehyde 3-phosphate. Sedoheptulose 7-phosphate + D-Glyceraldehyde 3-phosphate <=> D-Erythrose 4-phosphate + D-Fructose 6-phosphate (R08575, EC 2.2.1.2). Catalysed by transaldolase: fsa (RBQ60_12455).
3. Sedoheptulose 7-phosphate + D-Glyceraldehyde 3-phosphate <=> D-Ribose 5-phosphate + D-Xylulose 5-phosphate (R01641, EC 2.2.1.1). Catalysed by transketolase: tkt.
4. D-Xylulose 5-phosphate <=> D-Ribulose 5-phosphate. D-Ribulose 5-phosphate <=> D-Xylulose 5-phosphate (R01529, EC 5.1.3.1). Catalysed by ribulose-phosphate 3-epimerase: rpe (RBQ60_11360).
5. D-Ribulose 5-phosphate <=> D-Ribose 5-phosphate. D-Ribose 5-phosphate <=> D-Ribulose 5-phosphate (R01056, EC 5.3.1.6). Catalysed by ribose 5-phosphate isomerase B: rpiB (RBQ60_01600).

Serine biosynthesis, glycerate-3P => serine (module M00020, complete in this genome):
1. 3-Phospho-D-glycerate <=> 3-Phosphonooxypyruvate. 3-Phospho-D-glycerate + NAD+ <=> 3-Phosphonooxypyruvate + NADH + H+ (R01513, EC 1.1.1.95). Catalysed by D-3-phosphoglycerate dehydrogenase / 2-oxoglutarate reductase: RBQ60_11140, RBQ60_14845.
2. 3-Phosphonooxypyruvate <=> O-Phospho-L-serine. O-Phospho-L-serine + 2-Oxoglutarate <=> 3-Phosphonooxypyruvate + L-Glutamate (R04173, EC 2.6.1.52). Catalysed by phosphoserine aminotransferase: serC (RBQ60_14840).
3. O-Phospho-L-serine => L-Serine. O-Phospho-L-serine + H2O <=> L-Serine + Orthophosphate (R00582, EC 3.1.3.3). Catalysed by phosphoserine phosphatase: RBQ60_02735.

Citrate cycle, first carbon oxidation, oxaloacetate => 2-oxoglutarate (module M00010, complete in this genome):
1. Oxaloacetate + Acetyl-CoA => Citrate. Citrate + CoA <=> Acetyl-CoA + H2O + Oxaloacetate (R00351, EC 2.3.3.3). Catalysed by citrate (Re)-synthase: RBQ60_05310.
2. Citrate => Isocitrate. Citrate <=> cis-Aconitate + H2O (R01325, EC 4.2.1.3). Catalysed by aconitate hydratase: RBQ60_05305. Then: Isocitrate <=> cis-Aconitate + H2O (R01900, EC 4.2.1.3). Catalysed by aconitate hydratase: RBQ60_05305. Alternatively: Citrate <=> Isocitrate (R01324, EC 4.2.1.3). Catalysed by aconitate hydratase: RBQ60_05305.
3. Isocitrate => 2-Oxoglutarate. Isocitrate + NAD+ <=> 2-Oxoglutarate + CO2 + NADH + H+ (R00709, EC 1.1.1.41). Catalysed by isocitrate dehydrogenase (NAD+): RBQ60_05300.

Proline biosynthesis, glutamate => proline (module M00015, complete in this genome):
1. L-Glutamate => L-Glutamyl 5-phosphate. ATP + L-Glutamate <=> ADP + L-Glutamyl 5-phosphate (R00239, EC 2.7.2.11). Catalysed by glutamate 5-kinase: proB (RBQ60_02655).
2. L-Glutamyl 5-phosphate => L-Glutamate 5-semialdehyde. L-Glutamate 5-semialdehyde + Orthophosphate + NADP+ <=> L-Glutamyl 5-phosphate + NADPH + H+ (R03313, EC 1.2.1.41). Catalysed by glutamate-5-semialdehyde dehydrogenase: RBQ60_02675.
3. L-Glutamate 5-semialdehyde => (S)-1-Pyrroline-5-carboxylate. L-Glutamate 5-semialdehyde <=> (S)-1-Pyrroline-5-carboxylate + H2O (R03314). Non-enzymatic.
4. (S)-1-Pyrroline-5-carboxylate => L-Proline. L-Proline + NADP+ <=> (S)-1-Pyrroline-5-carboxylate + NADPH + H+ (R01251, EC 1.5.1.2). Catalysed by pyrroline-5-carboxylate reductase: proC (RBQ60_15090).

Arginine biosynthesis, ornithine => arginine (module M00844, complete in this genome):
1. Carbamoyl phosphate + L-Ornithine => L-Citrulline. Carbamoyl phosphate + L-Ornithine <=> Orthophosphate + L-Citrulline (R01398, EC 2.1.3.3). Catalysed by ornithine carbamoyltransferase: argF (RBQ60_00190).
2. L-Citrulline + L-Aspartate => N-(L-Arginino)succinate. ATP + L-Citrulline + L-Aspartate <=> AMP + Diphosphate + N-(L-Arginino)succinate (R01954, EC 6.3.4.5). Catalysed by argininosuccinate synthase: RBQ60_14875.
3. N-(L-Arginino)succinate => L-Arginine + Fumarate. N-(L-Arginino)succinate <=> Fumarate + L-Arginine (R01086, EC 4.3.2.1). Catalysed by argininosuccinate lyase: argH (RBQ60_14880).

Cysteine biosynthesis, serine => cysteine (module M00021, complete in this genome):
1. L-Serine => O-Acetyl-L-serine. L-Serine + Acetyl-CoA <=> O-Acetyl-L-serine + CoA (R00586, EC 2.3.1.30). Catalysed by serine O-acetyltransferase: epsC (RBQ60_11180).
2. O-Acetyl-L-serine + Hydrogen sulfide => L-Cysteine. O-Acetyl-L-serine + Hydrogen sulfide <=> L-Cysteine + Acetate (R00897, EC 2.5.1.47). Catalysed by cysteine synthase: cysK (RBQ60_09365), RBQ60_09425, cysK (RBQ60_09445), cysK (RBQ60_13740).

Lysine biosynthesis, succinyl-DAP pathway, aspartate => lysine (module M00016, partly present):
1. L-Aspartate => 4-Phospho-L-aspartate. Reaction R00480 (RBQ60_02175, RBQ60_10140), as in step 1 of module M00018.
2. 4-Phospho-L-aspartate => L-Aspartate 4-semialdehyde. Reaction R02291 (RBQ60_10770), as in step 2 of module M00018.
3. L-Aspartate 4-semialdehyde => (2S,4S)-4-Hydroxy-2,3,4,5-tetrahydrodipicolinate. L-Aspartate 4-semialdehyde + Pyruvate <=> (2S,4S)-4-Hydroxy-2,3,4,5-tetrahydrodipicolinate + H2O (R10147, EC 4.3.3.7). Catalysed by 4-hydroxy-tetrahydrodipicolinate synthase: dapA (RBQ60_10775).
4. (2S,4S)-4-Hydroxy-2,3,4,5-tetrahydrodipicolinate => 2,3,4,5-Tetrahydrodipicolinate. 2,3,4,5-Tetrahydrodipicolinate + NAD+ + H2O <=> (2S,4S)-4-Hydroxy-2,3,4,5-tetrahydrodipicolinate + NADH + H+ (R04198, EC 1.17.1.8). Catalysed by 4-hydroxy-tetrahydrodipicolinate reductase: dapB (RBQ60_10780). Alternatively: 2,3,4,5-Tetrahydrodipicolinate + NADP+ + H2O <=> (2S,4S)-4-Hydroxy-2,3,4,5-tetrahydrodipicolinate + NADPH + H+ (R04199, EC 1.17.1.8). Catalysed by 4-hydroxy-tetrahydrodipicolinate reductase: dapB.
5. 2,3,4,5-Tetrahydrodipicolinate => N-Succinyl-2-L-amino-6-oxoheptanedioate. Succinyl-CoA + 2,3,4,5-Tetrahydrodipicolinate + H2O <=> CoA + N-Succinyl-2-L-amino-6-oxoheptanedioate (R04365, EC 2.3.1.117). Catalysed by 2,3,4,5-tetrahydropyridine-2,6-dicarboxylate N-succinyltransferase: dapD (RBQ60_15135).
6. N-Succinyl-2-L-amino-6-oxoheptanedioate => N-Succinyl-LL-2,6-diaminoheptanedioate. N-Succinyl-LL-2,6-diaminoheptanedioate + 2-Oxoglutarate <=> N-Succinyl-2-L-amino-6-oxoheptanedioate + L-Glutamate (R04475, EC 2.6.1.17). Catalysed by acetylornithine/N-succinyldiaminopimelate aminotransferase: RBQ60_00195.
7. N-Succinyl-LL-2,6-diaminoheptanedioate => LL-2,6-Diaminoheptanedioate. Reaction R02734. No gene is listed for this step.
8. LL-2,6-Diaminoheptanedioate <=> meso-2,6-Diaminoheptanedioate (R02735, EC 5.1.1.7). Catalysed by diaminopimelate epimerase: dapF (RBQ60_02870).
9. meso-2,6-Diaminoheptanedioate => L-Lysine. meso-2,6-Diaminoheptanedioate <=> L-Lysine + CO2 (R00451, EC 4.1.1.20). Catalysed by diaminopimelate decarboxylase: RBQ60_05935.

Valine/isoleucine biosynthesis, pyruvate => valine / 2-oxobutanoate => isoleucine (module M00019, partly present):
1. Pyruvate => (S)-2-Acetolactate. (S)-2-Acetolactate + CO2 <=> 2 Pyruvate (R00226, EC 2.2.1.6). Catalysed by acetolactate synthase I/II/III large subunit: ilvB (RBQ60_03815); acetolactate synthase I/III small subunit: ilvN (RBQ60_03810).
2. (S)-2-Acetolactate <=> 3-Hydroxy-3-methyl-2-oxobutanoic acid (R05071, EC 1.1.1.86). Catalysed by ketol-acid reductoisomerase: ilvC (RBQ60_03805).
3. 3-Hydroxy-3-methyl-2-oxobutanoic acid => (R)-2,3-Dihydroxy-3-methylbutanoate. (R)-2,3-Dihydroxy-3-methylbutanoate + NADP+ <=> 3-Hydroxy-3-methyl-2-oxobutanoic acid + NADPH + H+ (R04440, EC 1.1.1.86). Catalysed by ketol-acid reductoisomerase: ilvC.
  Alternative to steps 2-3: (S)-2-Acetolactate => (R)-2,3-Dihydroxy-3-methylbutanoate. (R)-2,3-Dihydroxy-3-methylbutanoate + NADP+ <=> (S)-2-Acetolactate + NADPH + H+ (R04439, EC 1.1.1.86). Catalysed by ketol-acid reductoisomerase: ilvC.
4. (R)-2,3-Dihydroxy-3-methylbutanoate => 3-Methyl-2-oxobutanoic acid. (R)-2,3-Dihydroxy-3-methylbutanoate <=> 3-Methyl-2-oxobutanoic acid + H2O (R04441, EC 4.2.1.9). Catalysed by dihydroxy-acid dehydratase: ilvD (RBQ60_05560).
5. 3-Methyl-2-oxobutanoic acid <=> L-Valine. Reaction R01214. No gene is listed for this step.
6. New starting compound: 2-Oxobutanoate => (S)-2-Aceto-2-hydroxybutanoate. Pyruvate + 2-Oxobutanoate <=> (S)-2-Aceto-2-hydroxybutanoate + CO2 (R08648, EC 2.2.1.6). Catalysed by acetolactate synthase I/II/III large subunit: ilvB; acetolactate synthase I/III small subunit: ilvN.
7. (S)-2-Aceto-2-hydroxybutanoate <=> (R)-3-Hydroxy-3-methyl-2-oxopentanoate (R05069, EC 1.1.1.86). Catalysed by ketol-acid reductoisomerase: ilvC.
8. (R)-3-Hydroxy-3-methyl-2-oxopentanoate => (R)-2,3-Dihydroxy-3-methylpentanoate. (R)-2,3-Dihydroxy-3-methylpentanoate + NADP+ <=> (R)-3-Hydroxy-3-methyl-2-oxopentanoate + NADPH + H+ (R05068, EC 1.1.1.86). Catalysed by ketol-acid reductoisomerase: ilvC.
9. (R)-2,3-Dihydroxy-3-methylpentanoate => (S)-3-Methyl-2-oxopentanoic acid. (R)-2,3-Dihydroxy-3-methylpentanoate <=> (S)-3-Methyl-2-oxopentanoic acid + H2O (R05070, EC 4.2.1.9). Catalysed by dihydroxy-acid dehydratase: ilvD.
10. (S)-3-Methyl-2-oxopentanoic acid <=> L-Isoleucine. Reaction R02199. No gene is listed for this step.

Methionine biosynthesis, aspartate => homoserine => methionine (module M00017, partly present):
1. L-Aspartate => 4-Phospho-L-aspartate. Reaction R00480 (RBQ60_02175, RBQ60_10140), as in step 1 of module M00018.
2. 4-Phospho-L-aspartate => L-Aspartate 4-semialdehyde. Reaction R02291 (RBQ60_10770), as in step 2 of module M00018.
3. L-Aspartate 4-semialdehyde => L-Homoserine. Reaction R01773 (RBQ60_05145), as in step 3 of module M00018. Alternatively: Reaction R01775 (RBQ60_05145), as in step 3 of module M00018.
4. L-Homoserine => O-Succinyl-L-homoserine. Succinyl-CoA + L-Homoserine <=> CoA + O-Succinyl-L-homoserine (R01777, EC 2.3.1.46). Catalysed by homoserine O-succinyltransferase/O-acetyltransferase: metA (RBQ60_09615).
5. O-Succinyl-L-homoserine => L-Cystathionine. Reaction R03260. No gene is listed for this step.
6. From the product of step 3: L-Homoserine => O-Phospho-L-homoserine. Reaction R01771 (thrB), as in step 4 of module M00018.
7. O-Phospho-L-homoserine => L-Cystathionine. Reaction R13363. No gene is listed for this step.
8. L-Cystathionine => L-Homocysteine. L-Cystathionine + H2O <=> L-Homocysteine + Ammonia + Pyruvate (R01286, EC 4.4.1.13). Catalysed by cysteine-S-conjugate beta-lyase: RBQ60_09430.
9. L-Homocysteine => L-Methionine. Reaction R00946 or R04405. No gene is listed for this step.

Shikimate pathway, phosphoenolpyruvate + erythrose-4P => chorismate (module M00022, partly present):
1. Phosphoenolpyruvate + D-Erythrose 4-phosphate => 2-Dehydro-3-deoxy-D-arabino-heptonate 7-phosphate. Phosphoenolpyruvate + D-Erythrose 4-phosphate + H2O <=> 2-Dehydro-3-deoxy-D-arabino-heptonate 7-phosphate + Orthophosphate (R01826, EC 2.5.1.54). Catalysed by 3-deoxy-7-phosphoheptulonate synthase: aroF (RBQ60_11095).
2. 2-Dehydro-3-deoxy-D-arabino-heptonate 7-phosphate => 3-Dehydroquinate. 2-Dehydro-3-deoxy-D-arabino-heptonate 7-phosphate <=> 3-Dehydroquinate + Orthophosphate (R03083, EC 4.2.3.4). Catalysed by 3-dehydroquinate synthase: aroB (RBQ60_11085).
3. 3-Dehydroquinate => 3-Dehydroshikimate. 3-Dehydroquinate <=> 3-Dehydroshikimate + H2O (R03084, EC 4.2.1.10). Catalysed by 3-dehydroquinate dehydratase II: aroQ (RBQ60_11065).
4. 3-Dehydroshikimate => Shikimate. Reaction R02413. No gene is listed for this step.
5. Shikimate => Shikimate 3-phosphate. Reaction R02412. No gene is listed for this step.
6. Shikimate 3-phosphate => 5-O-(1-Carboxyvinyl)-3-phosphoshikimate. Phosphoenolpyruvate + Shikimate 3-phosphate <=> Orthophosphate + 5-O-(1-Carboxyvinyl)-3-phosphoshikimate (R03460, EC 2.5.1.19). Catalysed by 3-phosphoshikimate 1-carboxyvinyltransferase: aroA (RBQ60_11080).
7. 5-O-(1-Carboxyvinyl)-3-phosphoshikimate => Chorismate. 5-O-(1-Carboxyvinyl)-3-phosphoshikimate <=> Chorismate + Orthophosphate (R01714, EC 4.2.3.5). Catalysed by chorismate synthase: aroC (RBQ60_11075).

Tryptophan biosynthesis, chorismate => tryptophan (module M00023, partly present):
1. Chorismate => Anthranilate. Chorismate + Ammonia <=> Anthranilate + Pyruvate + H2O (R00985, EC 4.1.3.27). Catalysed by anthranilate synthase component I: RBQ60_07800; anthranilate synthase component II: RBQ60_07795. Alternatively: Chorismate + L-Glutamine <=> Anthranilate + Pyruvate + L-Glutamate (R00986, EC 4.1.3.27). Catalysed by anthranilate synthase component I: RBQ60_07800; anthranilate synthase component II: RBQ60_07795.
2. Anthranilate => N-(5-Phospho-D-ribosyl)anthranilate. N-(5-Phospho-D-ribosyl)anthranilate + Diphosphate <=> Anthranilate + 5-Phospho-alpha-D-ribose 1-diphosphate (R01073, EC 2.4.2.18). Catalysed by anthranilate phosphoribosyltransferase: trpD (RBQ60_07790).
3. N-(5-Phospho-D-ribosyl)anthranilate => 1-(2-Carboxyphenylamino)-1-deoxy-D-ribulose 5-phosphate. Reaction R03509. No gene is listed for this step.
4. 1-(2-Carboxyphenylamino)-1-deoxy-D-ribulose 5-phosphate => Indoleglycerol phosphate. 1-(2-Carboxyphenylamino)-1-deoxy-D-ribulose 5-phosphate <=> Indoleglycerol phosphate + CO2 + H2O (R03508, EC 4.1.1.48). Catalysed by indole-3-glycerol phosphate synthase: trpC (RBQ60_07785).
5. Indoleglycerol phosphate => L-Tryptophan. L-Serine + Indoleglycerol phosphate <=> L-Tryptophan + D-Glyceraldehyde 3-phosphate + H2O (R02722, EC 4.2.1.20). Catalysed by tryptophan synthase alpha chain: trpA (RBQ60_07770); tryptophan synthase beta chain: trpB (RBQ60_07775); tryptophan synthase beta chain: RBQ60_01265.

Phenylalanine biosynthesis, chorismate => phenylpyruvate => phenylalanine (module M00024, partly present):
1. Chorismate <=> Prephenate (R01715, EC 5.4.99.5). Catalysed by chorismate mutase: RBQ60_02165; chorismate mutase / prephenate dehydratase: RBQ60_11070.
2. Prephenate => Phenylpyruvate. Prephenate <=> Phenylpyruvate + H2O + CO2 (R01373, EC 4.2.1.51). Catalysed by chorismate mutase / prephenate dehydratase: RBQ60_11070.
3. Phenylpyruvate => L-Phenylalanine. L-Phenylalanine + 2-Oxoglutarate <=> Phenylpyruvate + L-Glutamate (R00694, EC 2.6.1.1, 2.6.1.9). Catalysed by aspartate aminotransferase: RBQ60_02975, RBQ60_10700; histidinol-phosphate aminotransferase: hisC; aspartate aminotransferase: RBQ60_11060.

Tyrosine biosynthesis, chorismate => HPP => tyrosine (module M00025, partly present):
1. Chorismate => Prephenate. Reaction R01715 (RBQ60_02165, RBQ60_11070), as in step 1 of module M00024.
2. Prephenate => 3-(4-Hydroxyphenyl)pyruvate. Prephenate + NAD+ <=> 3-(4-Hydroxyphenyl)pyruvate + CO2 + NADH + H+ (R01728, EC 1.3.1.12). Catalysed by prephenate dehydrogenase: RBQ60_11090.
3. 3-(4-Hydroxyphenyl)pyruvate => L-Tyrosine. L-Tyrosine + 2-Oxoglutarate <=> 3-(4-Hydroxyphenyl)pyruvate + L-Glutamate (R00734, EC 2.6.1.1, 2.6.1.9). Catalysed by aspartate aminotransferase: RBQ60_02975, RBQ60_10700; histidinol-phosphate aminotransferase: hisC; aspartate aminotransferase: RBQ60_11060.

Isoleucine biosynthesis, pyruvate => 2-oxobutanoate (module M00535, partly present):
1. Pyruvate => (R)-2-Methylmalate. Reaction R07399. No gene is listed for this step.
2. (R)-2-Methylmalate => 2-Methylmaleate. (R)-2-Methylmalate <=> 2-Methylmaleate + H2O (R03896, EC 4.2.1.35). Catalysed by 3-isopropylmalate/(R)-2-methylmalate dehydratase large subunit: leuC (RBQ60_05540); 3-isopropylmalate/(R)-2-methylmalate dehydratase small subunit: leuD (RBQ60_05535).
3. 2-Methylmaleate => D-erythro-3-Methylmalate. 2-Methylmaleate + H2O <=> D-erythro-3-Methylmalate (R03898, EC 4.2.1.35). Catalysed by 3-isopropylmalate/(R)-2-methylmalate dehydratase large subunit: leuC; 3-isopropylmalate/(R)-2-methylmalate dehydratase small subunit: leuD.
4. D-erythro-3-Methylmalate => 2-Oxobutanoate. 2-Oxobutanoate + CO2 + NADH + H+ <=> D-erythro-3-Methylmalate + NAD+ (R00994, EC 1.1.1.85). Catalysed by 3-isopropylmalate dehydrogenase: leuB (RBQ60_05530).

Cysteine biosynthesis, methionine => cysteine (module M00609, partly present):
1. L-Methionine => S-Adenosyl-L-methionine. Orthophosphate + Diphosphate + S-Adenosyl-L-methionine <=> ATP + L-Methionine + H2O (R00177, EC 2.5.1.6). Catalysed by S-adenosylmethionine synthetase: metK (RBQ60_06380), metK (RBQ60_13560).
2. S-Adenosyl-L-methionine => S-Adenosyl-L-homocysteine. Reaction R10404. No gene is listed for this step.
3. S-Adenosyl-L-homocysteine => S-Ribosyl-L-homocysteine. S-Adenosyl-L-homocysteine + H2O <=> S-Ribosyl-L-homocysteine + Adenine (R00194, EC 3.2.2.9). Catalysed by adenosylhomocysteine nucleosidase: RBQ60_01800.
4. S-Ribosyl-L-homocysteine => L-Homocysteine. S-Ribosyl-L-homocysteine <=> (S)-4,5-Dihydroxypentane-2,3-dione + L-Homocysteine (R01291, EC 4.4.1.21). Catalysed by S-ribosylhomocysteine lyase: RBQ60_09435, RBQ60_09850.
5. L-Homocysteine => L-Cystathionine. Reaction R10305. No gene is listed for this step.
6. L-Cystathionine => L-Cysteine. Reaction R01001. No gene is listed for this step.

Formaldehyde assimilation, ribulose monophosphate pathway (module M00345, partly present):
1. D-Ribulose 5-phosphate + Formaldehyde <=> D-arabino-Hex-3-ulose 6-phosphate. Reaction R05338. No gene is listed for this step.
2. D-arabino-Hex-3-ulose 6-phosphate <=> D-Fructose 6-phosphate. Reaction R05339. No gene is listed for this step.
3. D-Fructose 6-phosphate <=> D-Fructose 1,6-bisphosphate. ATP + D-Fructose 6-phosphate <=> ADP + D-Fructose 1,6-bisphosphate (R00756, EC 2.7.1.11). Catalysed by 6-phosphofructokinase 1: RBQ60_08815, RBQ60_11980; ATP-dependent phosphofructokinase / diphosphate-dependent phosphofructokinase: RBQ60_05760.
4. D-Fructose 1,6-bisphosphate <=> D-Glyceraldehyde 3-phosphate. D-Fructose 1,6-bisphosphate <=> Glycerone phosphate + D-Glyceraldehyde 3-phosphate (R01068, EC 4.1.2.13). Catalysed by fructose-bisphosphate aldolase, class II: RBQ60_08820, fba (RBQ60_11825).

Further reactions:
  L-Threonine => 2-Oxobutanoate. L-Threonine <=> 2-Oxobutanoate + Ammonia (R00996, EC 4.3.1.19). Catalysed by threonine dehydratase: RBQ60_04525, ilvA (RBQ60_13075).
  L-Arogenate => L-Phenylalanine. L-Arogenate <=> L-Phenylalanine + H2O + CO2 (R00691, EC 4.2.1.51). Catalysed by chorismate mutase / prephenate dehydratase: RBQ60_11070.
  D-Ribose 5-phosphate => 5-Phospho-alpha-D-ribose 1-diphosphate. ATP + D-Ribose 5-phosphate <=> AMP + 5-Phospho-alpha-D-ribose 1-diphosphate (R01049, EC 2.7.6.1). Catalysed by ribose-phosphate pyrophosphokinase: RBQ60_01735.
  Pyruvate => Oxaloacetate. ATP + Pyruvate + HCO3- <=> ADP + Orthophosphate + Oxaloacetate (R00344, EC 6.4.1.1). Catalysed by pyruvate carboxylase: RBQ60_05795.
  3-Methyl-2-oxobutanoic acid => alpha-Isopropylmalate. alpha-Isopropylmalate + CoA <=> Acetyl-CoA + 3-Methyl-2-oxobutanoic acid + H2O (R01213, EC 2.3.3.13). Catalysed by 2-isopropylmalate synthase: leuA (RBQ60_05545).
  alpha-Isopropylmalate => (2R,3S)-3-Isopropylmalate. (2R,3S)-3-Isopropylmalate <=> alpha-Isopropylmalate (R10170, EC 4.2.1.33). Catalysed by 3-isopropylmalate/(R)-2-methylmalate dehydratase large subunit: leuC; 3-isopropylmalate/(R)-2-methylmalate dehydratase small subunit: leuD.
  (2R,3S)-3-Isopropylmalate => 4-Methyl-2-oxopentanoate. (2R,3S)-3-Isopropylmalate + NAD+ <=> 4-Methyl-2-oxopentanoate + CO2 + NADH + H+ (R10052, EC 1.1.1.85). Catalysed by 3-isopropylmalate dehydrogenase: leuB.
  L-Aspartate <=> Oxaloacetate. L-Aspartate + 2-Oxoglutarate <=> Oxaloacetate + L-Glutamate (R00355, EC 2.6.1.1). Catalysed by aspartate aminotransferase: RBQ60_02975, RBQ60_10700; aspartate aminotransferase: RBQ60_11060.
  L-Aspartate => L-Asparagine. ATP + L-Aspartate + Ammonia <=> AMP + Diphosphate + L-Asparagine (R00483, EC 6.3.1.1). Catalysed by aspartate--ammonia ligase: asnA (RBQ60_10685).
  L-Aspartate => L-Asparagine. ATP + L-Aspartate + L-Glutamine + H2O <=> AMP + Diphosphate + L-Asparagine + L-Glutamate (R00578, EC 6.3.5.4). Catalysed by asparagine synthase (glutamine-hydrolysing): asnB (RBQ60_01070), asnB (RBQ60_03950), asnB (RBQ60_05440).
  L-Glutamate => L-Glutamine. ATP + L-Glutamate + Ammonia <=> ADP + Orthophosphate + L-Glutamine (R00253, EC 6.3.1.2). Catalysed by glutamine synthetase: RBQ60_05445, RBQ60_10420.
  L-Glutamine => L-Glutamate. 2 L-Glutamate + NADP+ <=> L-Glutamine + 2-Oxoglutarate + NADPH + H+ (R00114, EC 1.4.1.13). Catalysed by glutamate synthase (NADPH) small chain: gltA (RBQ60_14755).
  L-Threonine <=> Glycine. L-Threonine <=> Glycine + Acetaldehyde (R00751, EC 4.1.2.48). Catalysed by threonine aldolase: ltaE (RBQ60_13775).
  Glycine <=> L-Serine. 5,10-Methylenetetrahydrofolate + Glycine + H2O <=> Tetrahydrofolate + L-Serine (R00945, EC 2.1.2.1). Catalysed by glycine hydroxymethyltransferase: glyA (RBQ60_05110).
  L-Serine => Pyruvate. L-Serine <=> Pyruvate + Ammonia (R00220, EC 4.3.1.17, 4.3.1.19). Catalysed by L-serine dehydratase: sdaAA (RBQ60_09865), sdaAB (RBQ60_09870); threonine dehydratase: RBQ60_04525, ilvA.
  (S)-1-Pyrroline-5-carboxylate => L-Proline. L-Proline + NAD+ <=> (S)-1-Pyrroline-5-carboxylate + NADH + H+ (R01248, EC 1.5.1.2). Catalysed by pyrroline-5-carboxylate reductase: proC.
  O-Phospho-L-serine => L-Cysteine. O-Phospho-L-serine + Hydrogen sulfide <=> L-Cysteine + Orthophosphate (R07274, EC 2.5.1.47). Catalysed by cysteine synthase: cysK, RBQ60_09425.
  L-Histidinol => L-Histidine. L-Histidinol + 2 NAD+ + H2O <=> L-Histidine + 2 NADH + 2 H+ (R01158, EC 1.1.1.23). Catalysed by histidinol dehydrogenase: hisD.

Modules complete in this genome:
  Serine biosynthesis, glycerate-3P => serine (M00020)
  Cysteine biosynthesis, serine => cysteine (M00021)
  Histidine biosynthesis, PRPP => histidine (M00026)
  Ornithine biosynthesis, glutamate => ornithine (M00028)
  Citrate cycle, first carbon oxidation, oxaloacetate => 2-oxoglutarate (M00010)
  Glycolysis, core module involving three-carbon compounds (M00002)
  PRPP biosynthesis, ribose-5P => PRPP (M00005)
  Pentose phosphate pathway, non-oxidative phase, fructose-6P => ribose-5P (M00007)
  Proline biosynthesis, glutamate => proline (M00015)
  Threonine biosynthesis, aspartate => homoserine => threonine (M00018)
  Leucine biosynthesis, 2-oxoisovalerate => 2-oxoisocaproate (M00432)
  Arginine biosynthesis, ornithine => arginine (M00844)
